# Galactose Degradation/Leloir Pathway (SMP0453571)

Organism: Paenibacillus lactis 154
Category: Metabolite Pathway / Metabolic
Propagated by homology from SMP0000903

## Description
The degradation of galactose, also known as Leloir pathway, requires 3 main enzymes once Beta-D-galactose has been converted to galactose through an Aldose-1-epimerase. These are: galactokinase , galactose-1-phosphate uridylyltransferase and UDP-glucose 4-epimerase. Beta-D-galactose can be uptaken from the environment through a galactose proton symporter. It can also be produced by lactose degradation involving a lactose permease to uptake lactose from the environment and a beta-galactosidase to turn lactose into Beta-D-galactose. Galactose is degraded through the following process: Beta-D-galactose is introduced into the cytoplasm through a galactose proton symporter, or it can be synthesized from an alpha lactose that is introduced into the cytoplasm through a lactose permease. Alpha lactose interacts with water through a beta-galactosidase resulting in a beta-D-glucose and beta-D-galactose. Beta-D-galactose is isomerized into D-galactose. D-Galactose undergoes phosphorylation through a galactokinase, hence producing galactose 1 phosphate. On the other side of the pathway, a gluose-1-phosphate (product of the interaction of alpha-D-glucose 6-phosphate with a phosphoglucomutase resulting in a alpha-D-glucose-1-phosphate, an isomer of Glucose 1-phosphate, or an isomer of Beta-D-glucose 1-phosphate) interacts with UTP and a hydrogen ion in order to produce a uridine diphosphate glucose. This is followed by the interaction of galactose-1-phosphate with an established amount of uridine diphosphate glucose through a galactose-1-phosphate uridylyltransferase, which in turn output a glucose-1-phosphate and a uridine diphosphate galactose. The glucose -1-phosphate is transformed into a uridine diphosphate glucose through UTP--glucose-1-phosphate uridylyltransferase. The product, uridine diphosphate glucose, can undergo a reversible reaction in which it can be turned into uridine diphosphategalactose through an UDP-glucose 4-epimerase, and so the cycle can keep going as long as more lactose or galactose is imported into the cell.